fatty acid elongation -- saturated in an organism or community that the file does not name
Subsystem of Generated from BioCyc Pathway/Genome Database (SystemsBioinformatics/pub-data), a genome-scale metabolic model of an organism or community that the file does not name. It holds 15 reactions and 15 genes.

reaction | equation | compartment | EC | gene rule | PMID
3-OXOACYL-ACP-SYNTH-RXN-Stearoyl-ACPs/MALONYL-ACP/PROTON//3-oxo-arachidoyl-ACPs/CARBON-DIOXIDE/ACP.75. | a malonyl-[acp] + a stearoyl-[acp] + H+ => a 3-oxoicosanoyl-[acp] + CO2 + a soluble [acyl-carrier protein] | CCO-CYTOSOL | 2.3.1.41, 2.3.1.85, 2.3.1.86, 2.3.1.179 | (BP0624) or (BP2439) or (BP2443) or (BP3246) | -
ENOYL-ACP-REDUCT-NADPH-RXN-POLYMER-INST-Saturated-Fatty-Acyl-ACPs-C0-H0/NADP//NADPH/Crotonyl-ACPs/PROTON.78. | a (2E)-but-2-enoyl-[acp] + NADPH + H+ => POLYMER-INST-Saturated-Fatty-Acyl-ACPs-C0-H0 + NADP+ | CCO-CYTOSOL | 1.3.1.10, 1.3.1.39, 1.3.1.104, 2.3.1.85, 2.3.1.86 | (BP0624) or (BP1002) or (BP3215) or (BP3246) | -
3-OXOACYL-ACP-SYNTH-RXN-POLYMER-INST-Saturated-Fatty-Acyl-ACPs-C0-H0/MALONYL-ACP/PROTON//3-oxo-hexanoyl-ACPs/CARBON-DIOXIDE/ACP.104. | POLYMER-INST-Saturated-Fatty-Acyl-ACPs-C0-H0 + a malonyl-[acp] + H+ => a 3-oxohexanoyl-[acp] + CO2 + a soluble [acyl-carrier protein] | CCO-CYTOSOL | 2.3.1.41, 2.3.1.85, 2.3.1.86, 2.3.1.179 | (BP0624) or (BP2439) or (BP2443) or (BP3246) | -
ENOYL-ACP-REDUCT-NADPH-RXN-Arachidoyl-ACPs/NADP//NADPH/trans-delta2-arachidoyl-ACPs/PROTON.64. | a (2E)-icos-2-enoyl-[acp] + NADPH + H+ => an arachidoyl-[acp] + NADP+ | CCO-CYTOSOL | 1.3.1.10, 1.3.1.39, 1.3.1.104, 2.3.1.85, 2.3.1.86 | (BP0624) or (BP1002) or (BP3215) or (BP3246) | -
3-OXOACYL-ACP-SYNTH-RXN-Arachidoyl-ACPs/MALONYL-ACP/PROTON//3-oxo-behenoyl-ACPs/CARBON-DIOXIDE/ACP.75. | an arachidoyl-[acp] + a malonyl-[acp] + H+ => a 3-oxodocosanoyl-[acp] + CO2 + a soluble [acyl-carrier protein] | CCO-CYTOSOL | 2.3.1.41, 2.3.1.85, 2.3.1.86, 2.3.1.179 | (BP0624) or (BP2439) or (BP2443) or (BP3246) | -
ENOYL-ACP-REDUCT-NADH-RXN-POLYMER-INST-Saturated-Fatty-Acyl-ACPs-C0-H0/NAD//Crotonyl-ACPs/NADH/PROTON.76. | a (2E)-but-2-enoyl-[acp] + NADH + H+ => POLYMER-INST-Saturated-Fatty-Acyl-ACPs-C0-H0 + NAD+ | CCO-CYTOSOL | 1.3.1.9 | - | -
ENOYL-ACP-REDUCT-NADH-RXN-Hexanoyl-ACPs/NAD//Hex-2-enoyl-ACPs/NADH/PROTON.48. | a (2E)-hex-2-enoyl-[acp] + NADH + H+ => a hexanoyl-[acp] + NAD+ | CCO-CYTOSOL | 1.3.1.9 | - | -
ENOYL-ACP-REDUCT-NADH-RXN-Octanoyl-ACPs/NAD//2-Octenoyl-ACPs/NADH/PROTON.47. | a (2E)-oct-2-enoyl-[acp] + NADH + H+ => an octanoyl-[acp] + NAD+ | CCO-CYTOSOL | 1.3.1.9 | - | -
3-OXOACYL-ACP-SYNTH-RXN-Octanoyl-ACPs/MALONYL-ACP/PROTON//POLYMER-INST-B-KETOACYL-ACP-C6-H12/CARBON-DIOXIDE/ACP.88. | a malonyl-[acp] + an octanoyl-[acp] + H+ => POLYMER-INST-B-KETOACYL-ACP-C6-H12 + CO2 + a soluble [acyl-carrier protein] | CCO-CYTOSOL | 2.3.1.41, 2.3.1.85, 2.3.1.86, 2.3.1.179 | (BP0624) or (BP2439) or (BP2443) or (BP3246) | -
3-OXOACYL-ACP-REDUCT-RXN-Beta-hydroxydecanoyl-ACPs/NADP//POLYMER-INST-B-KETOACYL-ACP-C6-H12/NADPH/PROTON.80. | POLYMER-INST-B-KETOACYL-ACP-C6-H12 + NADPH + H+ => a (3R)-3-hydroxydecanoyl-[acp] + NADP+ | CCO-CYTOSOL | 1.1.1.100, 2.3.1.85, 2.3.1.86 | (BP2094) or (BP0859) or (BP0466) or (BP0624) or (BP1128) or (BP1150) or (BP1672) or (BP1785) or (BP2441) or (BP2554) or (BP3246) | -
ENOYL-ACP-REDUCT-NADH-RXN-Decanoyl-ACPs/NAD//Trans-D2-decenoyl-ACPs/NADH/PROTON.54. | a (2E)-dec-2-enoyl-[acp] + NADH + H+ => a decanoyl-[acp] + NAD+ | CCO-CYTOSOL | 1.3.1.9 | - | -
ENOYL-ACP-REDUCT-NADH-RXN-Dodecanoyl-ACPs/NAD//Dodec-2-enoyl-ACPs/NADH/PROTON.52. | a (2E)-dodec-2-enoyl-[acp] + NADH + H+ => a dodecanoyl-[acp] + NAD+ | CCO-CYTOSOL | 1.3.1.9 | - | -
ENOYL-ACP-REDUCT-NADH-RXN-Myristoyl-ACPs/NAD//Tetradec-2-enoyl-ACPs/NADH/PROTON.54. | a (2E)-tetradec-2-enoyl-[acp] + NADH + H+ => NAD+ + a myristoyl-[acp] | CCO-CYTOSOL | 1.3.1.9 | - | -
ENOYL-ACP-REDUCT-NADH-RXN-Palmitoyl-ACPs/NAD//2-Hexadecenoyl-ACPs/NADH/PROTON.52. | a (2E)-hexadec-2-enoyl-[acp] + NADH + H+ => a palmitoyl-[acp] + NAD+ | CCO-CYTOSOL | 1.3.1.9 | - | -
ENOYL-ACP-REDUCT-NADH-RXN-Arachidoyl-ACPs/NAD//trans-delta2-arachidoyl-ACPs/NADH/PROTON.62. | a (2E)-icos-2-enoyl-[acp] + NADH + H+ => an arachidoyl-[acp] + NAD+ | CCO-CYTOSOL | 1.3.1.9 | - | -